Glycerophospholipid metabolism in Staphylococcus aureus M0646 (part 2 of 2)
Subsystem of AGORA2 Staphylococcus aureus M0646, a genome-scale metabolic model of Staphylococcus aureus M0646, version 2.01. It holds 160 reactions and 22 genes.

82. isotetradecanoyl-CDPdiacylglycerolsn-glycerol-3-phosphate 3-phosphatidyltransferase (PGSAI14), EC 2.7.8.5
   CDP-1,2-diisotetradecanoylglycerol (12-methyl-tridecanoyl, iso-C14) + Glycerol 3-phosphate => CMP + H+ + Phosphatidylglycerophosphate (12-methyltridecanoyl, iso-C14)  (cytosol)
   Genes: B709_RS15680

83. isopentadecanoyl-glycerol-3-phosphate O-acyltransferase (G3PATI15), EC 2.3.1.15
   Glycerol 3-phosphate + H+ + fa3coa,Iso-C15:0 CoA Isopentadecanoyl-CoA => 1-isopentadecanoyl-sn-glycerol 3-phosphate (13-methyl-tetradecanoyl, iso-C15) + CoA  (cytosol)
   Genes: B709_RS16030 and B709_RS15100

84. isopentadecanoyl-1-acylglycerol-3-phosphate O-acyltransferase (ACOAAGPATI15), EC 2.3.1.51
   1-isopentadecanoyl-sn-glycerol 3-phosphate (13-methyl-tetradecanoyl, iso-C15) + fa3coa,Iso-C15:0 CoA Isopentadecanoyl-CoA => CoA + H+ + 1,2-diisopentadecanoyl-sn-glycerol 3-phosphate (13-methyl-tetradecanoyl, iso-C15)  (cytosol)
   Genes: B709_RS04410

85. isopentadecanoyl-phosphatidate cytidylyltransferase (DASYNI15), EC 2.7.7.41
   CTP + H+ + 1,2-diisopentadecanoyl-sn-glycerol 3-phosphate (13-methyl-tetradecanoyl, iso-C15) => CDP-1,2-diisopentadecanoylglycerol (13-methyl-tetradecanoyl, iso-C15) + Diphosphate  (cytosol)
   Genes: B709_RS15570

86. isopentadecanoyl-CDPdiacylglycerolsn-glycerol-3-phosphate 3-phosphatidyltransferase (PGSAI15), EC 2.7.8.5
   CDP-1,2-diisopentadecanoylglycerol (13-methyl-tetradecanoyl, iso-C15) + Glycerol 3-phosphate => CMP + H+ + Phosphatidylglycerophosphate (13-methyltetradecanoyl, iso-C15)  (cytosol)
   Genes: B709_RS15680

87. isohexadecanoyl-glycerol-3-phosphate O-acyltransferase (G3PATI16), EC 2.3.1.15
   Glycerol 3-phosphate + H+ + fa6coa,Iso-C16:0 CoA Isohexadecanoyl-CoA => 1-isohexadecanoyl-sn-glycerol 3-phosphate (14-methyl-pentadecanoyl, iso-C16) + CoA  (cytosol)
   Genes: B709_RS15100 and B709_RS16030

88. isohexadecanoyl-1-acylglycerol-3-phosphate O-acyltransferase (ACOAAGPATI16), EC 2.3.1.51
   1-isohexadecanoyl-sn-glycerol 3-phosphate (14-methyl-pentadecanoyl, iso-C16) + fa6coa,Iso-C16:0 CoA Isohexadecanoyl-CoA => CoA + H+ + 1,2-diisohexadecanoyl-sn-glycerol 3-phosphate (14-methyl-pentadecanoyl, iso-C16)  (cytosol)
   Genes: B709_RS04410

89. isohexadecanoyl-phosphatidate cytidylyltransferase (DASYNI16), EC 2.7.7.41
   CTP + H+ + 1,2-diisohexadecanoyl-sn-glycerol 3-phosphate (14-methyl-pentadecanoyl, iso-C16) => CDP-1,2-diisohexadecanoylglycerol (14-methyl-pentadecanoyl, iso-C16) + Diphosphate  (cytosol)
   Genes: B709_RS15570

90. isohexadecanoyl-CDPdiacylglycerolsn-glycerol-3-phosphate 3-phosphatidyltransferase (PGSAI16), EC 2.7.8.5
   CDP-1,2-diisohexadecanoylglycerol (14-methyl-pentadecanoyl, iso-C16) + Glycerol 3-phosphate => CMP + H+ + Phosphatidylglycerophosphate (14-methylpentadecanoyl, iso-C16)  (cytosol)
   Genes: B709_RS15680

91. isoheptadecanoyl-glycerol-3-phosphate O-acyltransferase (G3PATI17), EC 2.3.1.15
   Glycerol 3-phosphate + fa11coa, Iso-C17:0 CoA Isoheptadecanoyl-CoA => 1-isoheptadecanoyl-sn-glycerol 3-phosphate (15-methyl-hexadecanoyl, iso-C17) + CoA  (cytosol)
   Genes: B709_RS15100 and B709_RS16030

92. isoheptadecanoyl-1-acylglycerol-3-phosphate O-acyltransferase (ACOAAGPATI17), EC 2.3.1.51
   1-isoheptadecanoyl-sn-glycerol 3-phosphate (15-methyl-hexadecanoyl, iso-C17) + fa11coa, Iso-C17:0 CoA Isoheptadecanoyl-CoA => CoA + 1,2-diisoheptadecanoyl-sn-glycerol 3-phosphate (15-methyl-hexadecanoyl, iso-C17)  (cytosol)
   Genes: B709_RS04410

93. isoheptadecanoyl-phosphatidate cytidylyltransferase (DASYNI17), EC 2.7.7.41
   CTP + H+ + 1,2-diisoheptadecanoyl-sn-glycerol 3-phosphate (15-methyl-hexadecanoyl, iso-C17) => CDP-1,2-diisoheptadecanoylglycerol (15-methyl-hexadecanoyl, iso-C17) + Diphosphate  (cytosol)
   Genes: B709_RS15570

94. isoheptadecanoyl-CDPdiacylglycerolsn-glycerol-3-phosphate 3-phosphatidyltransferase (PGSAI17), EC 2.7.8.5
   CDP-1,2-diisoheptadecanoylglycerol (15-methyl-hexadecanoyl, iso-C17) + Glycerol 3-phosphate => CMP + H+ + Phosphatidylglycerophosphate (15-methyl-hexadecanoyl, iso-C17)  (cytosol)
   Genes: B709_RS15680

95. isoheptadecanoyl-Phosphatidylglycerophosphate phosphohydrolase (PGPPI17), EC 3.1.3.27
   H2O + Phosphatidylglycerophosphate (15-methyl-hexadecanoyl, iso-C17) => Phosphatidylglycerol (15-methyl-hexadecanoyl, iso-C17) + phosphate  (cytosol)

96. isoheptadecanoyl-CDPdiacylglycerol-serine O-phosphatidyltransferase (PSSAI17), EC 2.7.8.8
   CDP-1,2-diisoheptadecanoylglycerol (15-methyl-hexadecanoyl, iso-C17) + L-serine => CMP + H+ + Phosphatidylserine (15-methyl-hexadecanoyl, iso-C17)  (cytosol)

97. isoheptadecanoyl-phosphatidylserine decarboxylase (PSDI17), EC 4.1.1.65
   H+ + Phosphatidylserine (15-methyl-hexadecanoyl, iso-C17) => CO2 + Phosphatidylethanolamine (15-methyl-hexadecanoyl, iso-C17)  (cytosol)

98. isoheptadecanoyl-phosphatidic acid phosphatase (PAI17P), EC 3.1.3.4
   H2O + 1,2-diisoheptadecanoyl-sn-glycerol 3-phosphate (15-methyl-hexadecanoyl, iso-C17) => 1,2-Diisoheptadecanoyl-sn-glycerol + phosphate  (cytosol)

99. isoheptadecanoyl-Diacylglycerol kinase (IHDGK), EC 2.7.1.107
   1,2-Diisoheptadecanoyl-sn-glycerol + ATP => ADP + H+ + 1,2-diisoheptadecanoyl-sn-glycerol 3-phosphate (15-methyl-hexadecanoyl, iso-C17)  (cytosol)
   Genes: B709_RS17370

100. glycerol-3-phosphate cytidylyltransferase (G3PCT), EC 2.7.7.39
   CTP + Glycerol 3-phosphate + H+ => CDPglycerol + Diphosphate  (cytosol)
   Genes: B709_RS12315

101. Glycerol-3-Phosphate Dehydrogenase (NAD) (G3PD1), EC 1.1.1.94
   Glycerol 3-phosphate + NAD+ <=> Dihydroxyacetone phosphate + H+ + NADH  (cytosol)
   Genes: B709_RS16610

102. Alkaline Phosphatase (ALKP), EC 3.1.3.1
   Dihydroxyacetone phosphate + H2O => glycerone + phosphate  (cytosol)
   Genes: B709_RS08890

103. glycerol-3-phosphate dehydrogenase (NADP) (G3PD2), EC 1.1.1.94
   Glycerol 3-phosphate + NADP+ => Dihydroxyacetone phosphate + H+ + NADPH  (cytosol)
   Genes: B709_RS16610

104. glycerol-3-phosphate dehydrogenase (ubiquinone-8) (G3PD5), EC 1.1.99.5
   Glycerol 3-phosphate + Ubiquinone-8 => Dihydroxyacetone phosphate + Ubiquinol-8  (cytosol)
   Genes: B709_RS15765

105. glycerol-3-phosphate dehydrogenase (menaquinone-8) (G3PD6), EC 1.1.99.5
   Glycerol 3-phosphate + Menaquinone 8 => Dihydroxyacetone phosphate + Menaquinol 8  (cytosol)
   Genes: B709_RS15765

106. glycerol-3-phosphate dehydrogenase (demethylmenaquinone-8) (G3PD7), EC 1.1.99.5
   2-Demethylmenaquinone 8 + Glycerol 3-phosphate => 2-Demethylmenaquinol 8 + Dihydroxyacetone phosphate  (cytosol)
   Genes: B709_RS15765

107. glycerol 3 phosphate dehydrogenase FAD irreversible (G3PD8i)
   FAD + Glycerol 3-phosphate => Dihydroxyacetone phosphate + FADH2  (cytosol)
   Genes: B709_RS15765

108. Phosphatidylserine syntase (n-C18:0) (PSSA180), EC 2.7.8.8
   CDP-1,2-dioctadecanoylglycerol + L-serine => CMP + H+ + phosphatidylserine (dioctadecanoyl, n-C18:0)  (cytosol)

109. Phosphatidylserine decarboxylase (n-C18:0) (PSD180), EC 4.1.1.65
   H+ + phosphatidylserine (dioctadecanoyl, n-C18:0) => CO2 + phosphatidylethanolamine (dioctadecanoyl, n-C18:0)  (cytosol)

110. anteisopentadecanoyl-UDP-glucosyltransferase (monoglucosyl) (AIPDUDPMG)
   1,2-Dianteisopentadecanoyl-sn-glycerol + UDPglucose <=> H+ + Monoglucosyl-1,2 dianteisopentadecanoylglycerol + UDP  (cytosol)
   Genes: B709_RS14055

111. anteisopentadecanoyl-UDP-glucosyltransferase (diglucosyl) (AIPDUDPG)
   Monoglucosyl-1,2 dianteisopentadecanoylglycerol + UDPglucose <=> Diglucosyl-1,2 dianteisopentadecanoylglycerol + H+ + UDP  (cytosol)
   Genes: B709_RS14055

112. 6-carboxyhexanoate-CoA ligase (CHCOAL), EC 6.2.1.14
   ATP + CoA + Pimelate => AMP + Pimeloyl-CoA + Diphosphate  (cytosol)

113. diacylglycerol kinase (n-C12:0) (DAGK120), EC 2.7.1.107
   1,2-Diacyl-sn-glycerol (didodecanoyl, n-C12:0) + ATP => ADP + H+ + 1,2-didodecanoyl-sn-glycerol 3-phosphate  (cytosol)
   Genes: B709_RS17370

114. diacylglycerol kinase (n-C14:0) (DAGK140), EC 2.7.1.107
   1,2-Diacyl-sn-glycerol (ditetradecanoyl, n-C14:0) + ATP => ADP + H+ + 1,2-ditetradecanoyl-sn-glycerol 3-phosphate  (cytosol)
   Genes: B709_RS17370

115. diacylglycerol kinase (n-C14:1) (DAGK141), EC 2.7.1.107
   1,2-Diacyl-sn-glycerol (ditetradec-7-enoyl, n-C14:1) + ATP => ADP + H+ + 1,2-ditetradec-7-enoyl-sn-glycerol 3-phosphate  (cytosol)
   Genes: B709_RS17370

116. diacylglycerol kinase (n-C16:0) (DAGK160), EC 2.7.1.107
   1,2-Diacyl-sn-glycerol (dihexadecanoyl, n-C16:0) + ATP => ADP + H+ + 1,2-dihexadecanoyl-sn-glycerol 3-phosphate  (cytosol)
   Genes: B709_RS17370

117. diacylglycerol kinase (n-C16:1) (DAGK161), EC 2.7.1.107
   1,2-Diacyl-sn-glycerol (dihexadec-9-enoyl, n-C16:1) + ATP => ADP + H+ + 1,2-dihexadec-9-enoyl-sn-glycerol 3-phosphate  (cytosol)
   Genes: B709_RS17370

118. diacylglycerol kinase (n-C18:1) (DAGK181), EC 2.7.1.107
   1,2-Diacyl-sn-glycerol (dioctadec-11-enoyl, n-C18:1) + ATP => ADP + H+ + 1,2-dioctadec-11-enoyl-sn-glycerol 3-phosphate  (cytosol)
   Genes: B709_RS17370

119. Glycerophosphodiester Phosphodiesterase (Glycerophosphocholine) (GPDDA1), EC 3.1.4.2, 3.1.4.46
   sn-Glycero-3-phosphocholine + H2O => Choline + Glycerol 3-phosphate + H+  (cytosol)
   Genes: (B709_RS14555 or B709_RS09460) or (B709_RS13775 or B709_RS04380 or B709_RS10365)

120. anteisopentadecanoyl-Diacylglycerol kinase (IAPDGK), EC 2.7.1.107
   1,2-Dianteisopentadecanoyl-sn-glycerol + ATP => ADP + H+ + 1,2-dianteisopentadecanoyl-sn-glycerol 3-phosphate (12-methyl-tetradecanoyl, anteiso-C15)  (cytosol)
   Genes: B709_RS17370

121. isohexadecanoyl-Diacylglycerol kinase (IHXDGK), EC 2.7.1.107
   1,2-Diisohexadecanoyl-sn-glycerol + ATP => ADP + H+ + 1,2-diisohexadecanoyl-sn-glycerol 3-phosphate (14-methyl-pentadecanoyl, iso-C16)  (cytosol)
   Genes: B709_RS17370

122. isopentadecanoyl-Diacylglycerol kinase (IPDGK), EC 2.7.1.107
   1,2-Diisopentadecanoyl-sn-glycerol + ATP => ADP + H+ + 1,2-diisopentadecanoyl-sn-glycerol 3-phosphate (13-methyl-tetradecanoyl, iso-C15)  (cytosol)
   Genes: B709_RS17370

123. isotetradecanoyl-Diacylglycerol kinase (ITDGK), EC 2.7.1.107
   1,2-Diisotetradecanoyl-sn-glycerol + ATP => ADP + H+ + 1,2-diisotetradecanoyl-sn-glycerol 3-phosphate (12-methyl-tridecanoyl, iso-C14)  (cytosol)
   Genes: B709_RS17370

124. Lysophospholipase L1 (2-acylglycerophosphoethanolamine, n-C12:0) (LPLIPAL1E120), EC 3.1.1.5
   1-Acyl-sn-glycero-3-phosphoethanolamine (n-C12:0) + H2O => laurate + sn-Glycero-3-phosphoethanolamine + H+  (cytosol)
   Genes: B709_RS04590 or B709_RS15770

125. Glycerophosphodiester phosphodiesterase (Glycerophosphoethanolamine) (GPDDA2), EC 3.1.4.46
   sn-Glycero-3-phosphoethanolamine + H2O => Ethanolamine + Glycerol 3-phosphate + H+  (cytosol)
   Genes: (B709_RS14555 or B709_RS09460) or (B709_RS10365 or B709_RS13775 or B709_RS04380)

126. Lysophospholipase L1 (2-acylglycerophosphoethanolamine, n-C14:0) (LPLIPAL1E140), EC 3.1.1.5
   1-Acyl-sn-glycero-3-phosphoethanolamine (n-C14:0) + H2O => sn-Glycero-3-phosphoethanolamine + H+ + tetradecanoate (n-C14:0)  (cytosol)
   Genes: B709_RS04590 or B709_RS15770

127. Lysophospholipase L1 (2-acylglycerophosphoethanolamine, n-C14:1) (LPLIPAL1E141), EC 3.1.1.5
   1-Acyl-sn-glycero-3-phosphoethanolamine (n-C14:1) + H2O => sn-Glycero-3-phosphoethanolamine + H+ + tetradecenoate (n-C14:1)  (cytosol)
   Genes: B709_RS15770 or B709_RS04590

128. Lysophospholipase L1 (2-acylglycerophosphoethanolamine, n-C16:0) (LPLIPAL1E160), EC 3.1.1.5
   1-Acyl-sn-glycero-3-phosphoethanolamine (n-C16:0) + H2O => sn-Glycero-3-phosphoethanolamine + H+ + Hexadecanoate (n-C16:0)  (cytosol)
   Genes: B709_RS04590 or B709_RS15770

129. Lysophospholipase L1 (2-acylglycerophosphoethanolamine, n-C16:1) (LPLIPAL1E161), EC 3.1.1.5
   1-Acyl-sn-glycero-3-phosphoethanolamine (n-C16:1) + H2O => sn-Glycero-3-phosphoethanolamine + H+ + Hexadecenoate (n-C16:1)  (cytosol)
   Genes: B709_RS15770 or B709_RS04590

130. Lysophospholipase L1 (2-acylglycerophosphoethanolamine, n-C18:0) (LPLIPAL1E180), EC 3.1.1.5
   1-Acyl-sn-glycero-3-phosphoethanolamine (n-C18:0) + H2O => sn-Glycero-3-phosphoethanolamine + H+ + octadecanoate (n-C18:0)  (cytosol)
   Genes: B709_RS04590 or B709_RS15770

131. Lysophospholipase L1 (2-acylglycerophosphoethanolamine, n-C18:1) (LPLIPAL1E181), EC 3.1.1.5
   1-Acyl-sn-glycero-3-phosphoethanolamine (n-C18:1) + H2O => sn-Glycero-3-phosphoethanolamine + H+ + octadecenoate (n-C18:1)  (cytosol)
   Genes: B709_RS15770 or B709_RS04590

132. Lysophospholipase L1 (2-acylglycerophosphoglycerol, n-C12:0) (LPLIPAL1G120), EC 3.1.1.5
   1-Acyl-sn-glycero-3-phosphoglycerol (n-C12:0) + H2O => laurate + Glycerophosphoglycerol + H+  (cytosol)
   Genes: B709_RS04590 or B709_RS15770

133. Glycerophosphodiester phosphodiesterase (Glycerophosphoglycerol) (GPDDA4), EC 3.1.4.46
   Glycerophosphoglycerol + H2O => Glycerol 3-phosphate + Glycerol + H+  (cytosol)
   Genes: (B709_RS09460 or B709_RS14555) or (B709_RS13775 or B709_RS04380 or B709_RS10365)

134. Lysophospholipase L1 (2-acylglycerophosphoglycerol, n-C14:0) (LPLIPAL1G140), EC 3.1.1.5
   1-Acyl-sn-glycero-3-phosphoglycerol (n-C14:0) + H2O => Glycerophosphoglycerol + H+ + tetradecanoate (n-C14:0)  (cytosol)
   Genes: B709_RS15770 or B709_RS04590

135. Lysophospholipase L1 (2-acylglycerophosphoglycerol, n-C14:1) (LPLIPAL1G141), EC 3.1.1.5
   1-Acyl-sn-glycero-3-phosphoglycerol (n-C14:1) + H2O => Glycerophosphoglycerol + H+ + tetradecenoate (n-C14:1)  (cytosol)
   Genes: B709_RS15770 or B709_RS04590

136. Lysophospholipase L1 (2-acylglycerophosphoglycerol, n-C16:0) (LPLIPAL1G160), EC 3.1.1.5
   1-Acyl-sn-glycero-3-phosphoglycerol (n-C16:0) + H2O => Glycerophosphoglycerol + H+ + Hexadecanoate (n-C16:0)  (cytosol)
   Genes: B709_RS15770 or B709_RS04590

137. Lysophospholipase L1 (2-acylglycerophosphoglycerol, n-C16:1) (LPLIPAL1G161), EC 3.1.1.5
   1-Acyl-sn-glycero-3-phosphoglycerol (n-C16:1) + H2O => Glycerophosphoglycerol + H+ + Hexadecenoate (n-C16:1)  (cytosol)
   Genes: B709_RS15770 or B709_RS04590

138. Lysophospholipase L1 (2-acylglycerophosphoglycerol, n-C18:0) (LPLIPAL1G180), EC 3.1.1.5
   1-Acyl-sn-glycero-3-phosphoglycerol (n-C18:0) + H2O => Glycerophosphoglycerol + H+ + octadecanoate (n-C18:0)  (cytosol)
   Genes: B709_RS15770 or B709_RS04590

139. Lysophospholipase L1 (2-acylglycerophosphoglycerol, n-C18:1) (LPLIPAL1G181), EC 3.1.1.5
   1-Acyl-sn-glycero-3-phosphoglycerol (n-C18:1) + H2O => Glycerophosphoglycerol + H+ + octadecenoate (n-C18:1)  (cytosol)
   Genes: B709_RS15770 or B709_RS04590

140. Lysophospholipase L2 (2-acylglycerophosphotidate, n-C12:0) (LPLIPAL2A120), EC 3.1.1.5
   2-dodecanoyl-sn-glycerol 3-phosphate + H2O => laurate + Glycerol 3-phosphate + 2 H+  (cytosol)
   Genes: B709_RS15770 or B709_RS04590

141. Lysophospholipase L2 (2-acylglycerophosphotidate, n-C14:0) (LPLIPAL2A140), EC 3.1.1.5
   2-tetradecanoyl-sn-glycerol 3-phosphate + H2O => Glycerol 3-phosphate + 2 H+ + tetradecanoate (n-C14:0)  (cytosol)
   Genes: B709_RS15770 or B709_RS04590

142. Lysophospholipase L2 (2-acylglycerophosphotidate, n-C14:1) (LPLIPAL2A141), EC 3.1.1.5
   2-tetradec-7-enoyl-sn-glycerol 3-phosphate + H2O => Glycerol 3-phosphate + 2 H+ + tetradecenoate (n-C14:1)  (cytosol)
   Genes: B709_RS15770 or B709_RS04590

143. Lysophospholipase L2 (2-acylglycerophosphotidate, n-C16:0) (LPLIPAL2A160), EC 3.1.1.5
   2-hexadecanoyl-sn-glycerol 3-phosphate + H2O => Glycerol 3-phosphate + 2 H+ + Hexadecanoate (n-C16:0)  (cytosol)
   Genes: B709_RS04590 or B709_RS15770

144. Lysophospholipase L2 (2-acylglycerophosphotidate, n-C16:1) (LPLIPAL2A161), EC 3.1.1.5
   2-hexadec-9-enoyl-sn-glycerol 3-phosphate + H2O => Glycerol 3-phosphate + 2 H+ + Hexadecenoate (n-C16:1)  (cytosol)
   Genes: B709_RS15770 or B709_RS04590

145. Lysophospholipase L2 (2-acylglycerophosphotidate, n-C18:0) (LPLIPAL2A180), EC 3.1.1.5
   2-octadecanoyl-sn-glycerol 3-phosphate + H2O => Glycerol 3-phosphate + 2 H+ + octadecanoate (n-C18:0)  (cytosol)
   Genes: B709_RS04590 or B709_RS15770

146. Lysophospholipase L2 (2-acylglycerophosphotidate, n-C18:1) (LPLIPAL2A181), EC 3.1.1.5
   2-octadec-11-enoyl-sn-glycerol 3-phosphate + H2O => Glycerol 3-phosphate + 2 H+ + octadecenoate (n-C18:1)  (cytosol)
   Genes: B709_RS04590 or B709_RS15770

147. Lysophospholipase L2 (2-acylglycerophosphoethanolamine, n-C12:0) (LPLIPAL2E120), EC 3.1.1.5
   2-Acyl-sn-glycero-3-phosphoethanolamine (n-C12:0) + H2O => laurate + sn-Glycero-3-phosphoethanolamine + H+  (cytosol)
   Genes: B709_RS15770 or B709_RS04590

148. Lysophospholipase L2 (2-acylglycerophosphoethanolamine, n-C14:0) (LPLIPAL2E140), EC 3.1.1.5
   2-Acyl-sn-glycero-3-phosphoethanolamine (n-C14:0) + H2O => sn-Glycero-3-phosphoethanolamine + H+ + tetradecanoate (n-C14:0)  (cytosol)
   Genes: B709_RS15770 or B709_RS04590

149. Lysophospholipase L2 (2-acylglycerophosphoethanolamine, n-C14:1) (LPLIPAL2E141), EC 3.1.1.5
   2-Acyl-sn-glycero-3-phosphoethanolamine (n-C14:1) + H2O => sn-Glycero-3-phosphoethanolamine + H+ + tetradecenoate (n-C14:1)  (cytosol)
   Genes: B709_RS15770 or B709_RS04590

150. Lysophospholipase L2 (2-acylglycerophosphoethanolamine, n-C16:0) (LPLIPAL2E160), EC 3.1.1.5
   2-Acyl-sn-glycero-3-phosphoethanolamine (n-C16:0) + H2O => sn-Glycero-3-phosphoethanolamine + H+ + Hexadecanoate (n-C16:0)  (cytosol)
   Genes: B709_RS15770 or B709_RS04590

151. Lysophospholipase L2 (2-acylglycerophosphoethanolamine, n-C16:1) (LPLIPAL2E161), EC 3.1.1.5
   2-Acyl-sn-glycero-3-phosphoethanolamine (n-C16:1) + H2O => sn-Glycero-3-phosphoethanolamine + H+ + Hexadecenoate (n-C16:1)  (cytosol)
   Genes: B709_RS04590 or B709_RS15770

152. Lysophospholipase L2 (2-acylglycerophosphoethanolamine, n-C18:0) (LPLIPAL2E180), EC 3.1.1.5
   2-Acyl-sn-glycero-3-phosphoethanolamine (n-C18:0) + H2O => sn-Glycero-3-phosphoethanolamine + H+ + octadecanoate (n-C18:0)  (cytosol)
   Genes: B709_RS15770 or B709_RS04590

153. Lysophospholipase L2 (2-acylglycerophosphoethanolamine, n-C18:1) (LPLIPAL2E181), EC 3.1.1.5
   2-Acyl-sn-glycero-3-phosphoethanolamine (n-C18:1) + H2O => sn-Glycero-3-phosphoethanolamine + H+ + octadecenoate (n-C18:1)  (cytosol)
   Genes: B709_RS15770 or B709_RS04590

154. Lysophospholipase L2 (2-acylglycerophosphoglycerol, n-C12:0) (LPLIPAL2G120), EC 3.1.1.5
   2-Acyl-sn-glycero-3-phosphoglycerol (n-C12:0) + H2O => laurate + Glycerophosphoglycerol + H+  (cytosol)
   Genes: B709_RS15770 or B709_RS04590

155. Lysophospholipase L2 (2-acylglycerophosphoglycerol, n-C14:0) (LPLIPAL2G140), EC 3.1.1.5
   2-Acyl-sn-glycero-3-phosphoglycerol (n-C14:0) + H2O => Glycerophosphoglycerol + H+ + tetradecanoate (n-C14:0)  (cytosol)
   Genes: B709_RS04590 or B709_RS15770

156. Lysophospholipase L2 (2-acylglycerophosphoglycerol, n-C14:1) (LPLIPAL2G141), EC 3.1.1.5
   2-Acyl-sn-glycero-3-phosphoglycerol (n-C14:1) + H2O => Glycerophosphoglycerol + H+ + tetradecenoate (n-C14:1)  (cytosol)
   Genes: B709_RS04590 or B709_RS15770

157. Lysophospholipase L2 (2-acylglycerophosphoglycerol, n-C16:0) (LPLIPAL2G160), EC 3.1.1.5
   2-Acyl-sn-glycero-3-phosphoglycerol (n-C16:0) + H2O => Glycerophosphoglycerol + H+ + Hexadecanoate (n-C16:0)  (cytosol)
   Genes: B709_RS04590 or B709_RS15770

158. Lysophospholipase L2 (2-acylglycerophosphoglycerol, n-C16:1) (LPLIPAL2G161), EC 3.1.1.5
   2-Acyl-sn-glycero-3-phosphoglycerol (n-C16:1) + H2O => Glycerophosphoglycerol + H+ + Hexadecenoate (n-C16:1)  (cytosol)
   Genes: B709_RS15770 or B709_RS04590

159. Lysophospholipase L2 (2-acylglycerophosphoglycerol, n-C18:0) (LPLIPAL2G180), EC 3.1.1.5
   2-Acyl-sn-glycero-3-phosphoglycerol (n-C18:0) + H2O => Glycerophosphoglycerol + H+ + octadecanoate (n-C18:0)  (cytosol)
   Genes: B709_RS15770 or B709_RS04590

160. Lysophospholipase L2 (2-acylglycerophosphoglycerol, n-C18:1) (LPLIPAL2G181), EC 3.1.1.5
   2-Acyl-sn-glycero-3-phosphoglycerol (n-C18:1) + H2O => Glycerophosphoglycerol + H+ + octadecenoate (n-C18:1)  (cytosol)
   Genes: B709_RS15770 or B709_RS04590